iCTH754 (maranasgroup/iCTH669): Drug metabolism - other enzymes
Organism: an organism or community that the file does not name
3 reactions and 3 genes.
The model file names no subsystems; reactions are grouped by the subsystem or pathway that their identifiers have in BiGG, VMH, KEGG or MetaCyc, so a group may be only a fragment of its pathway.

reaction | equation | compartment | EC | gene rule | PMID
5-fluorouracil phosphoribosyltransferase | 5 Fluorouridine c + ATP_c => 5 Fluorouridine monophosphate c + ADP_c + H plus c | cytosol | 2.7.1.48 | CLO1313_RS09560_CDS_1 [CLO1313_RS09560] | -
6-thioinosine 5'-monophosphate:NAD oxidoreductase | 6 Thioinosine 5 monophosphate c + H2O_c + NAD_c => 6 Thioxanthine 5 monophosphate c + H plus c + NADH_c | cytosol | 1.1.1.205 | CLO1313_RS07780_CDS_1 [CLO1313_RS07780] | -
6-thioxanthine 5'-monophosphate:L-glutamine amido-ligase | 6 Thioxanthine 5 monophosphate c + ATP_c + L Glutamine c + H2O_c => 6 Thioguanosine monophosphate c + AMP_c + L Glutamate c + 3 H plus c + PPi_c | cytosol | 6.3.5.2 | CLO1313_RS09330_CDS_1 [CLO1313_RS09330] | -

Genes: CLO1313_RS09560_CDS_1, CLO1313_RS07780_CDS_1, CLO1313_RS09330_CDS_1